Cardiolipin Biosynthesis CL(15:0/a-21:0/24:0/24:0) (SMP0663334)

Organism: Rattus norvegicus
Category: Metabolite Pathway / Metabolic
Propagated by homology from SMP0222821

Summary:
Cardiolipin (CL) is an important component of the inner mitochondrial membrane where it constitutes about 20% of the total lipid composition. It is essential for the optimal function of numerous enzymes that are involved in mitochondrial energy metabolism (Wikipedia). Cardiolipin biosynthesis occurs mainly in the mitochondria, but there also exists an alternative synthesis route for CDP-diacylglycerol that takes place in the endoplasmic reticulum. This second route may supplement this pathway. All membrane-localized enzymes are coloured dark green in the image. First, dihydroxyacetone phosphate (or glycerone phosphate) from glycolysis is used by the cytosolic enzyme glycerol-3-phosphate dehydrogenase [NAD(+)] to synthesize sn-glycerol 3-phosphate. Second, the mitochondrial outer membrane enzyme glycerol-3-phosphate acyltransferase esterifies an acyl-group to the sn-1 position of sn-glycerol 3-phosphate to form 1-acyl-sn-glycerol 3-phosphate (lysophosphatidic acid or LPA). Third, the enzyme 1-acyl-sn-glycerol-3-phosphate acyltransferase converts LPA into phosphatidic acid (PA or 1,2-diacyl-sn-glycerol 3-phosphate) by esterifying an acyl-group to the sn-2 position of the glycerol backbone. PA is then transferred to the inner mitochondrial membrane to continue cardiolipin synthesis. Fourth, magnesium-dependent phosphatidate cytidylyltransferase catalyzes the conversion of PA into CDP-diacylglycerol. Fifth, CDP-diacylglycerol--glycerol-3-phosphate 3-phosphatidyltransferase synthesizes phosphatidylglycerophosphate (PGP). Sixth, phosphatidylglycerophosphatase and protein-tyrosine phosphatase dephosphorylates PGP to form phosphatidylglycerol (PG). Last, cardiolipin synthase catalyzes the synthesis of cardiolipin by transferring a phosphatidyl group from a second CDP-diacylglycerol to PG. It requires a divalent metal cation cofactor.

References:
PMID 15057822, PMID 22673903, PMID 15489334, PMID 15632090